# Cardiolipin Biosynthesis CL(12:0/a-13:0/16:0/24:0) (PW193407)

Organism: Homo sapiens
Category: Metabolic

## Description
Cardiolipin (CL) is an important component of the inner mitochondrial membrane where it constitutes about 20% of the total lipid composition. It is essential for the optimal function of numerous enzymes that are involved in mitochondrial energy metabolism (Wikipedia). Cardiolipin biosynthesis occurs mainly in the mitochondria, but there also exists an alternative synthesis route for CDP-diacylglycerol that takes place in the endoplasmic reticulum. This second route may supplement this pathway. All membrane-localized enzymes are coloured dark green in the image. First, dihydroxyacetone phosphate (or glycerone phosphate) from glycolysis is used by the cytosolic enzyme glycerol-3-phosphate dehydrogenase [NAD(+)] to synthesize sn-glycerol 3-phosphate. Second, the mitochondrial outer membrane enzyme glycerol-3-phosphate acyltransferase esterifies an acyl-group to the sn-1 position of sn-glycerol 3-phosphate to form 1-acyl-sn-glycerol 3-phosphate (lysophosphatidic acid or LPA). Third, the enzyme 1-acyl-sn-glycerol-3-phosphate acyltransferase converts LPA into phosphatidic acid (PA or 1,2-diacyl-sn-glycerol 3-phosphate) by esterifying an acyl-group to the sn-2 position of the glycerol backbone. PA is then transferred to the inner mitochondrial membrane to continue cardiolipin synthesis. Fourth, magnesium-dependent phosphatidate cytidylyltransferase catalyzes the conversion of PA into CDP-diacylglycerol. Fifth, CDP-diacylglycerol--glycerol-3-phosphate 3-phosphatidyltransferase synthesizes phosphatidylglycerophosphate (PGP). Sixth, phosphatidylglycerophosphatase and protein-tyrosine phosphatase dephosphorylates PGP to form phosphatidylglycerol (PG). Last, cardiolipin synthase catalyzes the synthesis of cardiolipin by transferring a phosphatidyl group from a second CDP-diacylglycerol to PG. It requires a divalent metal cation cofactor.

## Reactions among these elements
1. Dihydroxyacetone phosphate + NADH => Glycerol 3-phosphate + NAD; catalysed by Glycerol-3-phosphate dehydrogenase [NAD(+)], cytoplasmic (GPD1)
2. Lauroyl-CoA + Glycerol 3-phosphate => Coenzyme A + LysoPA(12:0/0:0); catalysed by Glycerol-3-phosphate acyltransferase (GPAM), glycerol-3-phosphate acyltransferase

## Proteins
Glycerol-3-phosphate dehydrogenase [NAD(+)], cytoplasmic (GPD1, P21695); 1-Acyl-sn-glycerol-3-phosphate acyltransferase epsilon (AGPAT5, Q9NUQ2); Phosphatidate cytidylyltransferase 2 (CDS2, O95674); CDP-diacylglycerol--glycerol-3-phosphate 3-phosphatidyltransferase, mitochondrial (PGS1, Q32NB8); Phosphatidylglycerophosphatase and protein-tyrosine phosphatase 1 (PTPMT1, Q8WUK0); Cardiolipin synthase (CRLS1, Q9UJA2); Glycerol-3-phosphate acyltransferase

## Genes in the diagram
GPAM

## Metabolites
Anteisotridecanoyl-CoA; CDP-DG(16:0/24:0); Coenzyme A; Cytidine monophosphate; Cytidine triphosphate; Dihydroxyacetone phosphate; Glycerol 3-phosphate; Hydrogen Ion; Lauroyl-CoA; LysoPA(12:0/0:0); NAD; NADH; PG(16:0/16:0); Phosphate; Pyrophosphate; Water

## References
PMID 16678169, PMID 21173190, PMID 22409430, PMID 16460752